One subsystem of Lactobacillus johnsonii strain UBA1156 (Tjmoutinho/Lactobacillus), a genome-scale metabolic model of Lactobacillus johnsonii: 6 reactions and 7 genes.
The model file names no subsystems; reactions are grouped by the subsystem or pathway that their identifiers have in BiGG, VMH, KEGG or MetaCyc, so a group may be only a fragment of its pathway.

1. ATP:(R)-glycerate 3-phosphotransferase, EC 2.7.1.31
   ATP + Glycerate <-> ADP + H+ + 3-Phosphoglycerate  (cytosol)
   Genes: 33959_._342_._peg_._717 or 33959_._342_._peg_._1301

2. rxn12191, EC 1.1.1.-, 1.1.1.1
   NADP + Choline <-> NADPH + H+ + Betaine aldehyde  (cytosol)
   Genes: 33959_._342_._peg_._563 or 33959_._342_._peg_._689

3. choline dehydrogenase, EC 1.1.1.1
   NAD + Choline <-> NADH + H+ + Betaine aldehyde  (cytosol)
   Genes: 33959_._342_._peg_._563 or 33959_._342_._peg_._689

4. S-Adenosyl-L-methionine:glycine N-methyltransferase, EC 2.1.1.156, 2.1.1.162, 2.1.1.20
   S-Adenosyl-homocysteine + H+ + Sarcosine -> S-Adenosyl-L-methionine + Glycine  (cytosol)

5. 5,10-Methylenetetrahydrofolate:glycine hydroxymethyltransferase, EC 2.1.2.1
   H2O + Glycine + 5-10-Methylenetetrahydrofolate <-> L-Serine + Tetrahydrofolate  (cytosol)
   Genes: 33959_._342_._peg_._1680

6. L-serine ammonia-lyase, EC 4.2.1.13, 4.3.1.17, 4.3.1.19
   L-Serine -> NH3 + Pyruvate  (cytosol)
   Genes: 33959_._342_._peg_._1171 and 33959_._342_._peg_._1172

Genes: 33959_._342_._peg_._1171, 33959_._342_._peg_._1172, 33959_._342_._peg_._717, 33959_._342_._peg_._1301, 33959_._342_._peg_._1680, 33959_._342_._peg_._563, 33959_._342_._peg_._689

Subsystem: Glycine, serine and threonine metabolism